One subsystem of 1120926.3 (emmamglass/ProbioticsAndWomensHealth), a genome-scale metabolic model of Acinetobacter gerneri DSM 14967 = CIP 107464 = MTCC 9824: 3 reactions and 6 genes.
The model file names no subsystems; reactions are grouped by the subsystem or pathway that their identifiers have in BiGG, VMH, KEGG or MetaCyc, so a group may be only a fragment of its pathway.
The model names genes by KEGG entries, such as ahl:AHTJS_16270. These are probably homologs, not this organism's own genes.

1. ALAR, EC 5.1.1.1
   L-Alanine <=> D-Alanine  (cytosol)
   Genes: ahl:AHTJS_16270 or ffa:FFWV33_12845 or acum:C9E88_013370

2. ALAALAr, EC 6.3.2.4
   2 D-Alanine + ATP => ADP + Phosphate + H+ + Ala-Ala  (cytosol)
   Genes: adv:DJ533_03015 or emt:CPZ25_010890

3. D-Alanine:poly(ribitol phosphate) ligase (AMP-forming), EC 6.1.1.13
   (Ribitol phosphate)n + ATP + D-Alanine <=> O-D-Alanyl-poly(ribitol phosphate) + PPi + AMP + H+  (cytosol)
   Genes: pct:PC1_0576

Genes: adv:DJ533_03015, emt:CPZ25_010890, ahl:AHTJS_16270, ffa:FFWV33_12845, acum:C9E88_013370, pct:PC1_0576

Subsystem: D-Alanine metabolism